One subsystem of AGORA2 Klebsiella pneumoniae ATCC 25955, a genome-scale metabolic model of Klebsiella pneumoniae ATCC 25955, version 2.01: 3 reactions and 4 genes.
Reactions are grouped by the subsystem they have in other AGORA2 strains.

- 6,7-dihydrobiopterin + proton + Nicotinamide adenine dinucleotide - reduced -> Nicotinamide adenine dinucleotide + 5,6,7,8-tetrahydrobiopterin in the cytoplasm. 6, 7-Dihydropteridine Reductase (EC 1.5.1.34), encoded by K685_RS0117680.
- GTP + Water -> 7,8-dihydroneopterin 3-triphosphate(4-) + Formate + proton in the cytoplasm. GTP Cyclohydrolase I (EC 3.5.4.16), encoded by K685_RS0115985 or K685_RS0116170 or WP_019705227.1.
- 6,7-dihydrobiopterin + proton + Nicotinamide adenine dinucleotide phosphate - reduced -> Nicotinamide adenine dinucleotide phosphate + 5,6,7,8-tetrahydrobiopterin in the cytoplasm. NADPH:6, 7-Dihydropteridine Oxidoreductase Ec:1.5.1.34, encoded by K685_RS0117680.

Genes: K685_RS0117680, K685_RS0115985, K685_RS0116170, WP_019705227.1

Subsystem: Tetrahydrobiopterin metabolism